One subsystem of filtered-Reactions.tbl (DriesClose/Validation-PaRMMoSaHN), a genome-scale metabolic model of an organism or community that the file does not name: 45 reactions and 6 genes.

1. Dodecanoyl-[acyl-carrier protein]:malonyl-CoA C-acyltransferase(decarboxylating, oxoacyl- and enoyl-reducing), EC 1.3.1.9
   H+ + NADH + (2E)-Dodecenoyl-[acp] -> NAD + Dodecanoyl-ACP  (cytosol)
   Genes: MAHDIM_03195 or MAHDIM_04390

2. dodecanoyl-[acyl-carrier-protein]:malonyl-[acyl-carrier-protein] C-acyltransferase (decarboxylating), EC 2.3.1.180
   H+ + Dodecanoyl-ACP + Malonyl-acyl-carrierprotein- -> CO2 + 3-oxotetradecanoyl-acp + ACP  (cytosol)
   Genes: MAHDIM_04390 or MAHDIM_04605 or MAHDIM_04625

3. (3R)-3-Hydroxybutanoyl-[acyl-carrier-protein] hydro-lyase, EC 4.2.1.59, 4.2.1.58, 4.2.1.60, 4.2.1.61
   (R)-3-Hydroxybutanoyl-[acyl-carrier protein] -> H2O + But-2-enoyl-[acyl-carrier protein]  (cytosol)
   Genes: MAHDIM_03190 or MAHDIM_04635

4. Butyryl-[acyl-carrier protein]:malonyl-CoA C-acyltransferase(decarboxylating, oxoacyl- and enoyl-reducing), EC 1.3.1.9
   H+ + NADH + But-2-enoyl-[acyl-carrier protein] -> NAD + Butyryl-ACP  (cytosol)
   Genes: MAHDIM_03195 or MAHDIM_04390

5. butyryl-[acyl-carrier protein]:malonyl-[acyl-carrier-protein] C-acyltransferase (decarboxylating), EC 2.3.1.180
   H+ + Butyryl-ACP + Malonyl-acyl-carrierprotein- -> CO2 + 3-Oxohexanoyl-[acp] + ACP  (cytosol)
   Genes: MAHDIM_04390 or MAHDIM_04605 or MAHDIM_04625

6. 3-hydroxyacyl-[acyl-carrier-protein] dehydratase (n-C4:0), EC 4.2.1.59, 4.2.1.58, 4.2.1.60, 4.2.1.61
   (R)-3-Hydroxyacyl-[acyl-carrier protein] <-> H2O + But-2-enoyl-[acyl-carrier protein]  (cytosol)
   Genes: MAHDIM_03190 or MAHDIM_04635

7. (3R)-3-Hydroxybutanoyl-[acyl-carrier-protein] hydro-lyase, EC 4.2.1.59, 4.2.1.58, 4.2.1.60, 4.2.1.61
   D-3-Hydroxyhexanoyl-[acp] <-> H2O + (2E)-Hexenoyl-[acp]  (cytosol)
   Genes: MAHDIM_03190 or MAHDIM_04390 or MAHDIM_04635

8. Hexanoyl-[acyl-carrier protein]:malonyl-CoA C-acyltransferase(decarboxylating, oxoacyl- and enoyl-reducing), EC 1.3.1.9
   H+ + NADH + (2E)-Hexenoyl-[acp] -> NAD + Hexanoyl-ACP  (cytosol)
   Genes: MAHDIM_03195 or MAHDIM_04390

9. hexanoyl-[acyl-carrier protein]:malonyl-[acyl-carrier-protein] C-acyltransferase (decarboxylating), EC 2.3.1.180
   H+ + Hexanoyl-ACP + Malonyl-acyl-carrierprotein- -> CO2 + 3-oxooctanoyl-acp + ACP  (cytosol)
   Genes: MAHDIM_04390 or MAHDIM_04605 or MAHDIM_04625

10. (3R)-3-Hydroxypalmitoyl-[acyl-carrier-protein] hydro-lyase, EC 4.2.1.59, 4.2.1.58, 4.2.1.60, 4.2.1.61
   R-3-hydroxypalmitoyl-acyl-carrierprotein- <-> H2O + (2E)-Hexadecenoyl-[acp]  (cytosol)
   Genes: MAHDIM_03190 or MAHDIM_04390 or MAHDIM_04635

11. Hexadecanoyl-[acyl-carrier protein]:malonyl-CoA C-acyltransferase(decarboxylating, oxoacyl- and enoyl-reducing), EC 1.3.1.9
   H+ + NADH + (2E)-Hexadecenoyl-[acp] -> NAD + hexadecanoyl-acp  (cytosol)
   Genes: MAHDIM_03195 or MAHDIM_04390

12. trans hexadecenoyl-[acp] reductase, EC 1.3.1.9
   H+ + NADH + (2E)-Hexadecenoyl-[acp] -> NAD + Palmitoyl-ACP  (cytosol)
   Genes: MAHDIM_03195

13. 3-oxoacyl-[acyl-carrier-protein] synthase (n-C18:0), EC 2.3.1.179, 2.3.1.41
   H+ + Malonyl-acyl-carrierprotein- + Palmitoyl-ACP -> CO2 + ACP + 3-Oxooctadecanoyl-[acyl-carrier protein]  (cytosol)
   Genes: MAHDIM_04625

14. (3R)-3-Hydroxybutanoyl-[acyl-carrier-protein] hydro-lyase, EC 4.2.1.59, 4.2.1.58, 4.2.1.60, 4.2.1.61
   (R)-3-Hydroxydecanoyl-[acyl-carrier protein] <-> H2O + (2E)-Decenoyl-[acp]  (cytosol)
   Genes: MAHDIM_03190 or MAHDIM_04390 or MAHDIM_04635

15. Decanoyl-[acyl-carrier protein]:malonyl-CoA C-acyltransferase(decarboxylating, oxoacyl- and enoyl-reducing), EC 1.3.1.9
   H+ + NADH + (2E)-Decenoyl-[acp] -> NAD + Decanoyl-ACP  (cytosol)
   Genes: MAHDIM_03195 or MAHDIM_04390

16. Decanoyl-[acyl-carrier protein]:malonyl-[acyl-carrier-protein] C-acyltransferase (decarboxylating), EC 2.3.1.180
   H+ + Decanoyl-ACP + Malonyl-acyl-carrierprotein- -> CO2 + 3-oxododecanoyl-acp + ACP  (cytosol)
   Genes: MAHDIM_04390 or MAHDIM_04605 or MAHDIM_04625

17. (3R)-3-Hydroxybutanoyl-[acyl-carrier-protein] hydro-lyase, EC 4.2.1.59, 4.2.1.58, 4.2.1.60, 4.2.1.61
   (R)-3-Hydroxyoctanoyl-[acyl-carrier protein] -> H2O + (2E)-Octenoyl-[acp]  (cytosol)
   Genes: MAHDIM_03190 or MAHDIM_04390 or MAHDIM_04635

18. Octanoyl-[acyl-carrier protein]:malonyl-CoA C-acyltransferase(decarboxylating, oxoacyl- and enoyl-reducing), EC 1.3.1.9
   H+ + NADH + (2E)-Octenoyl-[acp] -> NAD + Octanoyl-ACP  (cytosol)
   Genes: MAHDIM_03195 or MAHDIM_04390

19. Octanoyl-[acyl-carrier protein]:malonyl-[acyl-carrier-protein] C-acyltransferase (decarboxylating), EC 2.3.1.180
   H+ + Octanoyl-ACP + Malonyl-acyl-carrierprotein- -> CO2 + 3-oxodecanoyl-acp + ACP  (cytosol)
   Genes: MAHDIM_04390 or MAHDIM_04605 or MAHDIM_04625

20. (3R)-3-Hydroxypalmitoyl-[acyl-carrier-protein] hydro-lyase, EC 4.2.1.59, 4.2.1.58, 4.2.1.60, 4.2.1.61
   HMA <-> H2O + (2E)-Tetradecenoyl-[acp]  (cytosol)
   Genes: MAHDIM_03190 or MAHDIM_04390 or MAHDIM_04635

21. Tetradecanoyl-[acyl-carrier protein]:malonyl-CoA C-acyltransferase(decarboxylating, oxoacyl- and enoyl-reducing), EC 1.3.1.9
   H+ + NADH + (2E)-Tetradecenoyl-[acp] -> NAD + Myristoyl-ACP  (cytosol)
   Genes: MAHDIM_03195 or MAHDIM_04390

22. Tetradecanoyl-[acyl-carrier protein]:malonyl-[acyl-carrier-protein] C-acyltransferase (decarboxylating), EC 2.3.1.180
   H+ + Myristoyl-ACP + Malonyl-acyl-carrierprotein- -> CO2 + 3-oxohexadecanoyl-acp + ACP  (cytosol)
   Genes: MAHDIM_04390 or MAHDIM_04605 or MAHDIM_04625

23. acyl-[acyl-carrier-protein]:NAD+ oxidoreductase, EC 1.3.1.9
   H+ + NADH + trans-2,3-Dehydroacyl-[acyl-carrier protein] -> NAD + Acyl-[acyl-carrier protein]  (cytosol)
   Genes: MAHDIM_03195

24. (3R)-3-Hydroxypalmitoyl-[acyl-carrier protein] hydro-lyase, EC 4.2.1.59, 4.2.1.58, 4.2.1.60, 4.2.1.61
   R-3-hydroxypalmitoyl-acyl-carrierprotein- <-> H2O + 2-Hexadecenoyl-[acyl-carrier protein]  (cytosol)
   Genes: MAHDIM_03190 or MAHDIM_04635

25. rxn07579, EC 1.3.1.9
   H+ + NADH + (2E)-Octadecenoyl-[acp] -> NAD + Stearoyl-[acyl-carrier protein]  (cytosol)
   Genes: MAHDIM_03195

26. 3-hydroxyacyl-[acyl-carrier-protein] dehydratase (n-C12:1), EC 4.2.1.59, 4.2.1.58, 4.2.1.60, 4.2.1.61
   (R)-3-hydroxy-cis-dodec-5-enoyl-[acyl-carrier protein] -> H2O + trans-3-cis-5-dodecenoyl-[acyl-carrier protein]  (cytosol)
   Genes: MAHDIM_03190 or MAHDIM_04635

27. enoyl-[acyl-carrier-protein] reductase (NADH) (n-C12:1), EC 1.3.1.9
   H+ + NADH + trans-3-cis-5-dodecenoyl-[acyl-carrier protein] <-> NAD + cis-dodec-5-enoyl-[acyl-carrier protein]  (cytosol)
   Genes: MAHDIM_03195

28. 3-oxoacyl-[acyl-carrier-protein] synthase (n-C14:1), EC 2.3.1.179, 2.3.1.41
   H+ + Malonyl-acyl-carrierprotein- + cis-dodec-5-enoyl-[acyl-carrier protein] -> CO2 + ACP + 3-oxo-cis-myristol-7-eoyl-[acyl-carrier protein]  (cytosol)
   Genes: MAHDIM_04625

29. 3-hydroxyacyl-[acyl-carrier-protein] dehydratase (n-C14:1), EC 4.2.1.59, 4.2.1.58, 4.2.1.60, 4.2.1.61
   (R)-3-hydroxy-cis-myristol-7-eoyl-[acyl-carrier protein] -> H2O + trans-3-cis-7-myristoleoyl-[acyl-carrier protein]  (cytosol)
   Genes: MAHDIM_03190 or MAHDIM_04635

30. enoyl-[acyl-carrier-protein] reductase (NADH) (n-C14:1), EC 1.3.1.9
   H+ + NADH + trans-3-cis-7-myristoleoyl-[acyl-carrier protein] <-> NAD + Tetradecenoyl-ACP  (cytosol)
   Genes: MAHDIM_03195

31. 3-oxoacyl-[acyl-carrier-protein] synthase (n-C16:1), EC 2.3.1.179, 2.3.1.41
   H+ + Malonyl-acyl-carrierprotein- + Tetradecenoyl-ACP -> CO2 + ACP + 3-oxo-cis-palm-9-eoyl-[acyl-carrier protein]  (cytosol)
   Genes: MAHDIM_04625

32. 3-hydroxyacyl-[acyl-carrier-protein] dehydratase (n-C16:1), EC 4.2.1.59, 4.2.1.58, 4.2.1.60, 4.2.1.61
   (R)-3-hydroxy-cis-palm-9-eoyl-[acyl-carrier protein] -> H2O + trans-3-cis-9-palmitoleoyl-[acyl-carrier protein]  (cytosol)
   Genes: MAHDIM_03190 or MAHDIM_04635

33. enoyl-[acyl-carrier-protein] reductase (NADH) (n-C16:1), EC 1.3.1.9
   H+ + NADH + trans-3-cis-9-palmitoleoyl-[acyl-carrier protein] <-> NAD + Hexadecenoyl-ACP  (cytosol)
   Genes: MAHDIM_03195

34. 3-oxoacyl-[acyl-carrier-protein] synthase (n-C18:1), EC 2.3.1.179, 2.3.1.41
   H+ + Malonyl-acyl-carrierprotein- + Hexadecenoyl-ACP -> CO2 + ACP + 3-oxo-cis-vacc-11-enoyl-[acyl-carrier protein]  (cytosol)
   Genes: MAHDIM_04625

35. 3-hydroxyacyl-[acyl-carrier-protein] dehydratase (n-C18:0), EC 4.2.1.59, 4.2.1.58, 4.2.1.60, 4.2.1.61
   R-3-Hydroxyoctadecanoyl-acyl-carrierprotein- -> H2O + trans-octadec-2-enoyl-[acyl-carrier protein]  (cytosol)
   Genes: MAHDIM_03190 or MAHDIM_04635

36. 3-hydroxyacyl-[acyl-carrier-protein] dehydratase (n-C18:1), EC 4.2.1.59, 4.2.1.58, 4.2.1.60, 4.2.1.61
   (R)-3-hydroxy-cis-vacc-11-enoyl-[acyl-carrier protein] -> H2O + trans-3-cis-11-vacceoyl-[acyl-carrier protein]  (cytosol)
   Genes: MAHDIM_03190 or MAHDIM_04635

37. enoyl-[acyl-carrier-protein] reductase (NADH) (n-C18:1), EC 1.3.1.9
   H+ + NADH + trans-3-cis-11-vacceoyl-[acyl-carrier protein] <-> NAD + Octadecenoyl-ACP  (cytosol)
   Genes: MAHDIM_03195

38. 3-oxoacyl-[acyl-carrier-protein] synthase (n-C12:1), EC 2.3.1.179, 2.3.1.41
   H+ + Malonyl-acyl-carrierprotein- + cis-dec-3-enoyl-[acyl-carrier protein] -> CO2 + ACP + 3-oxo-cis-dodec-5-enoyl-[acyl-carrier protein]  (cytosol)
   Genes: MAHDIM_04625

39. b-ketoacyl synthetase (Iso-C14:0), EC 2.3.1.179, 2.3.1.41
   12 H+ + 8 NADPH + 4 Malonyl-acyl-carrierprotein- + Iso-C6:0 ACP -> 4 H2O + 4 CO2 + 8 NADP + 4 ACP + Iso-C14:0 ACP  (cytosol)
   Genes: MAHDIM_04625

40. b-ketoacyl synthetase (Iso-C15:0), EC 2.3.1.179, 2.3.1.41
   12 H+ + 8 NADPH + 4 Malonyl-acyl-carrierprotein- + Iso-C7:0 ACP -> 4 H2O + 4 CO2 + 8 NADP + 4 ACP + iso-C15:0 ACP  (cytosol)
   Genes: MAHDIM_04625

41. b-ketoacyl synthetase (C15:0), EC 2.3.1.179, 2.3.1.41
   15 H+ + 10 NADPH + 5 Malonyl-acyl-carrierprotein- + Fatty Acid (n-C5:0 ACP) -> 5 H2O + 5 CO2 + 10 NADP + 5 ACP + pentadecanoyl-ACP (n-C15:0ACP)  (cytosol)
   Genes: MAHDIM_04625

42. b-ketoacyl synthetase (Iso-C16:0), EC 2.3.1.179, 2.3.1.41
   15 H+ + 10 NADPH + 5 Malonyl-acyl-carrierprotein- + Iso-C6:0 ACP -> 5 H2O + 5 CO2 + 10 NADP + 5 ACP + Iso-C16:0 ACP  (cytosol)
   Genes: MAHDIM_04625

43. b-ketoacyl synthetase (C17:0), EC 2.3.1.179, 2.3.1.41
   18 H+ + 12 NADPH + 6 Malonyl-acyl-carrierprotein- + Fatty Acid (n-C5:0 ACP) -> 6 H2O + 6 CO2 + 12 NADP + 6 ACP + heptadecanoyl-ACP (n-C17:0ACP)  (cytosol)
   Genes: MAHDIM_04625

44. MALONYL-ACPDECARBOX-RXN, EC 2.3.1.179, 2.3.1.41
   H+ + Malonyl-acyl-carrierprotein- -> CO2 + Acetyl-ACP  (cytosol)
   Genes: MAHDIM_04625

45. Acyl-[acyl-carrier-protein]:malonyl-[acyl-carrier-protein] C-acyltransferase (decarboxylating), EC 2.3.1.180
   H+ + Malonyl-acyl-carrierprotein- + Acetyl-ACP -> CO2 + Acetoacetyl-ACP + ACP  (cytosol)
   Genes: MAHDIM_04390 or MAHDIM_04605 or MAHDIM_04625

Subsystem: gondoate biosynthesis (anaerobic)